# Biosynthesis of nucleotide sugars - Corynebacterium auris
KEGG pathway caui01250
Organism: Corynebacterium auris (Prokaryotes > Bacteria > Actinomycetota > Corynebacterium)
Derived from the reference map by orthology, which does not show that the pathway is active here.
Only part of this genome's gene assignments is listed here.
Class: Pathway map

UDP-MurNAc biosynthesis, Fru-6P => UDP-MurNAc (module M00995, complete in this genome)
Step 1: D-Fructose 6-phosphate => D-Glucosamine 6-phosphate. L-Glutamine + D-Fructose 6-phosphate <=> L-Glutamate + D-Glucosamine 6-phosphate (R00768, EC 2.6.1.16). Catalysed by glutamine---fructose-6-phosphate transaminase (isomerizing): glmS (CAURIS_02240).
Step 2: D-Glucosamine 6-phosphate => alpha-D-Glucosamine 1-phosphate. alpha-D-Glucosamine 1-phosphate <=> D-Glucosamine 6-phosphate (R02060, EC 5.4.2.10). Catalysed by phosphoglucosamine mutase: glmM (CAURIS_02215).
Step 3: alpha-D-Glucosamine 1-phosphate => N-Acetyl-alpha-D-glucosamine 1-phosphate. Acetyl-CoA + alpha-D-Glucosamine 1-phosphate <=> CoA + N-Acetyl-alpha-D-glucosamine 1-phosphate (R05332, EC 2.3.1.157). Catalysed by bifunctional UDP-N-acetylglucosamine pyrophosphorylase / glucosamine-1-phosphate N-acetyltransferase: glmU (CAURIS_03870).
Step 4: N-Acetyl-alpha-D-glucosamine 1-phosphate => UDP-N-acetyl-alpha-D-glucosamine. UTP + N-Acetyl-alpha-D-glucosamine 1-phosphate <=> Diphosphate + UDP-N-acetyl-alpha-D-glucosamine (R00416, EC 2.7.7.23). Catalysed by bifunctional UDP-N-acetylglucosamine pyrophosphorylase / glucosamine-1-phosphate N-acetyltransferase: glmU.
Step 5: UDP-N-acetyl-alpha-D-glucosamine => UDP-N-acetyl-3-(1-carboxyvinyl)-D-glucosamine. Phosphoenolpyruvate + UDP-N-acetyl-alpha-D-glucosamine <=> UDP-N-acetyl-3-(1-carboxyvinyl)-D-glucosamine + Orthophosphate (R00660, EC 2.5.1.7). Catalysed by UDP-N-acetylglucosamine 1-carboxyvinyltransferase: murA (CAURIS_09115).
Step 6: UDP-N-acetyl-3-(1-carboxyvinyl)-D-glucosamine => UDP-N-acetylmuramate. UDP-N-acetylmuramate + NAD+ <=> UDP-N-acetyl-3-(1-carboxyvinyl)-D-glucosamine + NADH + H+ (R03191, EC 1.3.1.98). Catalysed by UDP-N-acetylmuramate dehydrogenase: murB (CAURIS_01380). Alternatively: UDP-N-acetylmuramate + NADP+ <=> UDP-N-acetyl-3-(1-carboxyvinyl)-D-glucosamine + NADPH + H+ (R03192, EC 1.3.1.98). Catalysed by UDP-N-acetylmuramate dehydrogenase: murB.

UDP-Glc biosynthesis, Glc => UDP-Glc (module M00549, complete in this genome)
Step 1: alpha-D-Glucose => alpha-D-Glucose 6-phosphate. ATP + alpha-D-Glucose <=> ADP + alpha-D-Glucose 6-phosphate (R01786, EC 2.7.1.2). Catalysed by glucokinase: nanK (CAURIS_06700), glkA (CAURIS_07625). Alternatively: Polyphosphate + alpha-D-Glucose <=> Polyphosphate + alpha-D-Glucose 6-phosphate (R02189, EC 2.7.1.63). Catalysed by polyphosphate glucokinase: ppgK (CAURIS_06555).
Step 2: alpha-D-Glucose 6-phosphate => D-Glucose 1-phosphate. D-Glucose 1-phosphate <=> alpha-D-Glucose 6-phosphate (R00959, EC 5.4.2.2). Catalysed by phosphoglucomutase: pgm (CAURIS_09060).
Step 3: D-Glucose 1-phosphate => UDP-glucose. UTP + D-Glucose 1-phosphate <=> Diphosphate + UDP-glucose (R00289, EC 2.7.7.9). Catalysed by UTP--glucose-1-phosphate uridylyltransferase: gtaB (CAURIS_03550).

dTDP-L-Rha biosynthesis, Glc-1P => dTDP-L-Rha (module M00793, complete in this genome)
Step 1: D-Glucose 1-phosphate => dTDP-glucose. dTTP + D-Glucose 1-phosphate <=> Diphosphate + dTDP-glucose (R02328, EC 2.7.7.24). Catalysed by glucose-1-phosphate thymidylyltransferase: rmlA1 (CAURIS_01200).
Step 2: dTDP-glucose => dTDP-4-oxo-6-deoxy-D-glucose. dTDP-glucose <=> dTDP-4-oxo-6-deoxy-D-glucose + H2O (R06513, EC 4.2.1.46). Catalysed by dTDP-glucose 4,6-dehydratase: rmlB (CAURIS_01280).
Step 3: dTDP-4-oxo-6-deoxy-D-glucose <=> dTDP-4-dehydro-beta-L-rhamnose (R06514, EC 5.1.3.13). Catalysed by dTDP-4-dehydrorhamnose 3,5-epimerase/reductase: rmlD (CAURIS_01205).
Step 4: dTDP-4-dehydro-beta-L-rhamnose => dTDP-L-rhamnose. dTDP-L-rhamnose + NADP+ <=> dTDP-4-dehydro-beta-L-rhamnose + NADPH + H+ (R02777, EC 1.1.1.133). Catalysed by dTDP-4-dehydrorhamnose 3,5-epimerase/reductase: rmlD.

GDP-Man biosynthesis, Fru-6P => GDP-Man (module M01000, complete in this genome)
Step 1: D-Fructose 6-phosphate <=> D-Mannose 6-phosphate. D-Mannose 6-phosphate <=> D-Fructose 6-phosphate (R00772, EC 5.3.1.8). Catalysed by mannose-6-phosphate isomerase: manA (CAURIS_02805).
Step 2: D-Mannose 6-phosphate <=> D-Mannose 1-phosphate (R01818, EC 5.4.2.8). Catalysed by phosphomannomutase: algC (CAURIS_02795).
Step 3: D-Mannose 1-phosphate => GDP-mannose. GTP + D-Mannose 1-phosphate <=> Diphosphate + GDP-mannose (R00885, EC 2.7.7.13). Catalysed by mannose-1-phosphate guanylyltransferase: hddC (CAURIS_02775).

UDP-Gal biosynthesis, Gal => UDP-Gal (module M00554, complete in this genome)
Step 1: alpha-D-Galactose => alpha-D-Galactose 1-phosphate. ATP + alpha-D-Galactose <=> ADP + alpha-D-Galactose 1-phosphate (R01092, EC 2.7.1.6). Catalysed by galactokinase: CAURIS_07915.
Step 2: alpha-D-Galactose 1-phosphate => UDP-alpha-D-galactose. UDP-glucose + alpha-D-Galactose 1-phosphate <=> D-Glucose 1-phosphate + UDP-alpha-D-galactose (R00955, EC 2.7.7.12). Catalysed by UDPglucose--hexose-1-phosphate uridylyltransferase: galT (CAURIS_01530).

UDP-Galf biosynthesis, UDP-Glc => UDP-Galf (module M01004, complete in this genome)
Step 1: UDP-glucose <=> UDP-alpha-D-galactose (R00291, EC 5.1.3.2). Catalysed by UDP-glucose 4-epimerase: galE1 (CAURIS_01565), galE2 (CAURIS_06600).
Step 2: UDP-alpha-D-galactose <=> UDP-alpha-D-galactofuranose (R00505, EC 5.4.99.9). Catalysed by UDP-galactopyranose mutase: glf (CAURIS_10580).

Further reactions
  UDP-glucose => UDP-glucuronate. UDP-glucose + H2O + 2 NAD+ <=> UDP-glucuronate + 2 NADH + 2 H+ (R00286, EC 1.1.1.22). Catalysed by UDPglucose 6-dehydrogenase: tuaD (CAURIS_10200).
  D-Glucose 1-phosphate => ADP-glucose. ATP + D-Glucose 1-phosphate <=> Diphosphate + ADP-glucose (R00948, EC 2.7.7.27). Catalysed by glucose-1-phosphate adenylyltransferase: glgC (CAURIS_04280).
  alpha-D-Glucose 6-phosphate <=> D-Fructose 6-phosphate (R13199, EC 5.3.1.9). Catalysed by glucose-6-phosphate isomerase: pgi (CAURIS_03420).
  UDP-glucose => UDP-6-sulfoquinovose. UDP-glucose + Sulfite <=> UDP-6-sulfoquinovose + H2O (R05775, EC 3.13.1.1). Catalysed by UDP-sulfoquinovose synthase: rfbE (CAURIS_03755).
  UDP-L-arabinose <=> UDP-L-arabinofuranose (R09009, EC 5.4.99.9). Catalysed by UDP-galactopyranose mutase: glf.
  D-Fructose => D-Fructose 6-phosphate. ATP + D-Fructose <=> ADP + D-Fructose 6-phosphate (R00760, EC 2.7.1.4). Catalysed by fructokinase: kdgK (CAURIS_01975).

Modules complete in this genome
  UDP-Glc biosynthesis, Glc => UDP-Glc (M00549)
  UDP-Gal biosynthesis, Gal => UDP-Gal (M00554)
  dTDP-L-Rha biosynthesis, Glc-1P => dTDP-L-Rha (M00793)
  UDP-GlcNAc biosynthesis, prokaryotes, Fru-6P => UDP-GlcNAc (M00909)
  UDP-MurNAc biosynthesis, Fru-6P => UDP-MurNAc (M00995)
  UDP-Galf biosynthesis, UDP-Glc => UDP-Galf (M01004)
  GDP-Man biosynthesis, Fru-6P => GDP-Man (M01000)
